Alanine and Aspartate Metabolism in Synechocystis sp. PCC 6803
Subsystem of iSynCJ816 (SBRG/bigg_models_data), a genome-scale metabolic model of Synechocystis sp. PCC 6803. It holds 5 reactions and 6 genes.
The model file names no subsystems; reactions are grouped by the subsystem or pathway that their identifiers have in BiGG, VMH, KEGG or MetaCyc, so a group may be only a fragment of its pathway.

- 4-Phospho-L-aspartate + H+ + NADPH → L-Aspartate 4-semialdehyde + NADP+ + Orthophosphate in the cytosol. aspartate-semialdehyde dehydrogenase, irreversible, encoded by slr0549.
- L-Alanine ⇌ D-Alanine in the cytosol. alanine racemase (EC 5.1.1.1), encoded by slr0827.
- L-Aspartate + ATP + L-Glutamine + H2O → AMP + L-Asparagine + L-Glutamate + H+ + Diphosphate in the cytosol. asparagine synthase (glutamine-hydrolysing) (EC 6.3.5.4), no gene assigned.
- L-Asparagine + H2O → L-Aspartate + H+ + Ammonia in the cytosol. L-asparaginase (EC 3.5.1.1, 3.5.1.38, 3.5.5.4), encoded by sll0422 or sll0585.
- 2-Oxoglutarate + L-Aspartate ⇌ L-Glutamate + Oxaloacetate in the cytosol. aspartate transaminase (EC 2.6.1.1), encoded by sll0402 or slr0036.

Genes: slr0549, sll0422, sll0585, slr0827, sll0402, slr0036